Naphthalene degradation in Bacillus cereus subsp. cytotoxis (strain NVH 391-98)
Subsystem of Path2Models BMID000000141238, a genome-scale metabolic model of Bacillus cereus subsp. cytotoxis (strain NVH 391-98). It holds 2 reactions and 1 gene.
The model assigns no subsystems; reactions are grouped by the KEGG pathway of their KEGG reaction, so a group may be only a fragment of its pathway. Arrows are two-way because the pipeline did not curate directions.

reaction | equation | compartment | EC | gene rule | PMID
MNXR16994_i: 1-hydroxymethylnaphthalene:NAD+ oxidoreductase | H(+) + NADH(2-) + 1-naphthaldehyde <=> (1-naphthyl)methanol + NAD(+) | intracellular | 1.1.1.1 | adhP [Bcer98_0768] | -
MNXR12173_i: (2-naphthyl)methanol:NAD+ oxidoreductase | H(+) + NADH(2-) + 2-naphthaldehyde <=> (2-naphthyl)methanol + NAD(+) | intracellular | 1.1.1.1, 1.1.1.90 | adhP [Bcer98_0768] | -